fatty acid alpha-oxidation II in an organism or community that the file does not name
Subsystem of filtered-Reactions.tbl (DriesClose/Validation-PaRMMoSaHN), a genome-scale metabolic model of an organism or community that the file does not name. It holds 22 reactions and 2 genes.

- H2O + NADP + 2,5-Dioxopentanoate ⇌ 2 H+ + 2-Oxoglutarate + NADPH in the cytosol. 2,5-dioxopentanoate:NADP+ 5-oxidoreductase (EC 1.2.1.3, 1.1.1.70), encoded by BCPNCO_18690 or BCPNCO_19415.
- H2O + NAD + Acetaldehyde → 2 H+ + NADH + Acetate in the cytosol. Acetaldehyde:NAD+ oxidoreductase (EC 1.2.1.3, 1.1.1.70), encoded by BCPNCO_18690 or BCPNCO_19415.
- 2 H+ + NADH + beta-Alanine ⇌ H2O + NAD + 3-Aminopropanal in the cytosol. 3-aminopropanal:NAD+ oxidoreductase (EC 1.2.1.3, 1.1.1.70), encoded by BCPNCO_18690 or BCPNCO_19415.
- H2O + NAD + D-Glyceraldehyde → 2 H+ + NADH + Glycerate in the cytosol. D-Glyceraldehyde:NAD+ oxidoreductase (EC 1.2.1.3, 1.1.1.70), encoded by BCPNCO_18690 or BCPNCO_19415.
- H2O + NADP + 4-Aminobutanal → 2 H+ + NADPH + GABA in the cytosol. 4-Aminobutyraldehyde:NAD+ oxidoreductase (EC 1.2.1.3, 1.1.1.70), encoded by BCPNCO_18690 or BCPNCO_19415.
- H2O + NAD + 4-Aminobutanal → 2 H+ + NADH + GABA in the cytosol. 4-aminobutanal:NAD+ 1-oxidoreductase (EC 1.2.1.3, 1.1.1.70), encoded by BCPNCO_18690 or BCPNCO_19415.
- H2O + NAD + Indoleacetaldehyde ⇌ 2 H+ + NADH + Indoleacetate in the cytosol. Indole-3-acetaldehyde:NAD+ oxidoreductase (EC 1.2.1.3, 1.1.1.70), encoded by BCPNCO_18690 or BCPNCO_19415.
- H2O + NAD + 2-Propyn-1-al ⇌ 2 H+ + NADH + Propynoate in the cytosol. 2-Propyn-1-al:NAD+ oxidoreductase (EC 1.2.1.3, 1.1.1.70), encoded by BCPNCO_18690 or BCPNCO_19415.
- 2 H2O + NAD + Glucurone → 3 H+ + NADH + D-Glucarate in the cytosol. D-Glucuronolactone:NAD+ oxidoreductase (EC 1.2.1.3, 1.1.1.70), encoded by BCPNCO_18690 or BCPNCO_19415.
- H2O + NAD + 4-Trimethylammoniobutanal ⇌ 2 H+ + NADH + gamma-butyrobetaine in the cytosol. 4-Trimethylammoniobutanal:NAD+ 1-oxidoreductase (EC 1.2.1.3, 1.1.1.70), encoded by BCPNCO_18690 or BCPNCO_19415.
- H2O + NAD + Protocatechuatealdehyde ⇌ 2 H+ + NADH + Homoprotocatechuate in the cytosol. 3,4-Dihydroxyphenylacetaldehyde:NAD+ oxidoreductase (EC 1.2.1.3, 1.1.1.70), encoded by BCPNCO_18690 or BCPNCO_19415.
- H2O + NAD + 3-Oxo-2-methylpropanoate ⇌ 2 H+ + NADH + Methylmalonate in the cytosol. (S)-Methylmalonate semialdehyde:NAD+ oxidoreductase (EC 1.2.1.3, 1.1.1.70), encoded by BCPNCO_18690 or BCPNCO_19415.
- H2O + NAD + Imidazole acetaldehyde ⇌ 2 H+ + NADH + 4-Imidazoleacetate in the cytosol. Imidazole acetaldehyde:NAD+ oxidoreductase (EC 1.2.1.3, 1.1.1.70), encoded by BCPNCO_18690 or BCPNCO_19415.
- H2O + NAD + 3alpha,7alpha-Dihydroxy-5beta-cholestan-26-al ⇌ 2 H+ + NADH + 3alpha,7alpha-Dihydroxy-5beta-cholestanate in the cytosol. 3alpha,7alpha-Dihydroxy-5beta-cholestan-26-al:NAD+ oxidoreductase (EC 1.2.1.3, 1.1.1.70), encoded by BCPNCO_18690 or BCPNCO_19415.
- H2O + NAD + 3,4-Dihydroxymandelaldehyde ⇌ 2 H+ + NADH + Dihydroxymandelic acid in the cytosol. 3,4-Dihydroxymandelaldehyde:NAD+ oxidoreductase (EC 1.2.1.3, 1.1.1.70), encoded by BCPNCO_18690 or BCPNCO_19415.
- H2O + NAD + 3-Methoxy-4-hydroxyphenylglycolaldehyde ⇌ 2 H+ + NADH + Vanillylmandelic acid in the cytosol. 3-Methoxy-4-hydroxyphenylglycolaldehyde:NAD+ oxidoreductase (EC 1.2.1.3, 1.1.1.70), encoded by BCPNCO_18690 or BCPNCO_19415.
- H2O + NAD + 5-Hydroxyindoleacetaldehyde ⇌ 2 H+ + NADH + 5-Hydroxyindoleacetate in the cytosol. 5-Hydroxyindoleacetaldehyde:NAD+ oxidoreductase (EC 1.2.1.3, 1.1.1.70), encoded by BCPNCO_18690 or BCPNCO_19415.
- H2O + NAD + N4-Acetylaminobutanal ⇌ 2 H+ + NADH + 4-Acetamidobutanoate in the cytosol. N4-Acetylaminobutanal:NAD+ oxidoreductase (EC 1.2.1.3, 1.1.1.70), encoded by BCPNCO_18690 or BCPNCO_19415.
- H2O + NAD + 2-Chloroethanal ⇌ 2 H+ + NADH + Chloroacetic acid in the cytosol. Chloroacetaldehyde:NAD+ oxidoreductase (EC 1.2.1.3, 1.1.1.70), encoded by BCPNCO_18690 or BCPNCO_19415.
- H2O + NAD + Perillaldehyde ⇌ 2 H+ + NADH + Perillic acid in the cytosol. Aldehyde:NAD+ oxidoreductase (EC 1.2.1.3, 1.1.1.70), encoded by BCPNCO_18690 or BCPNCO_19415.
- H2O + NAD + octanal ⇌ 2 H+ + NADH + octanoate in the cytosol. 1-octanal dehydrogenase (NAD+) (EC 1.2.1.3, 1.1.1.70), encoded by BCPNCO_18690 or BCPNCO_19415.
- H2O + NAD + 3-Butyn-1-al ⇌ 2 H+ + NADH + 3-Butynoate in the cytosol. 3-Butyn-1-al:NAD+ oxidoreductase (EC 1.2.1.3, 1.1.1.70), encoded by BCPNCO_18690 or BCPNCO_19415.

Genes: BCPNCO_18690, BCPNCO_19415